SRR9206081.asm1 (Gibbons-Lab/2021_microbiome_course_data): Glycolysis / Gluconeogenesis
Organism: an organism or community that the file does not name
29 reactions and 47 genes.
The model file names no subsystems; reactions are grouped by the subsystem or pathway that their identifiers have in BiGG, VMH, KEGG or MetaCyc, so a group may be only a fragment of its pathway.

- Ethanol + NADP+ <=> Acetaldehyde + H+ + NADPH in the cytosol. Alcohol dehydrogenase (ethanol, NADP) (EC 1.1.1.1, 1.1.1.184, 1.1.1.2, 1.1.1.21, 1.1.1.71), encoded by k141_113_4 or k141_57_128. KEGG R00746; MetaNetX MNXR95726.
- D-Glycerate 2-phosphate <=> H2O + Phosphoenolpyruvate in the cytosol. Enolase (EC 4.2.1.11), encoded by k141_113_187. Rhea 10164, 10165; KEGG R00658; MetaNetX MNXR97932.
- ADP + H+ + Phosphoenolpyruvate => ATP + Pyruvate in the cytosol. Pyruvate kinase (EC 2.7.1.40), encoded by k141_125_101 or k141_142_60. Rhea 18157, 18158; KEGG R00200; MetaNetX MNXR103371.
- L-Lactate + NAD+ <=> H+ + NADH + Pyruvate in the cytosol. L-lactate dehydrogenase (EC 1.1.1.27), encoded by k141_44_74. Rhea 23444, 23445; KEGG R00703; MetaNetX MNXR101040.
- CoA + NAD+ + Pyruvate => Acetyl-CoA + CO2 + NADH in the cytosol. Pyruvate dehydrogenase (EC 1.2.1.51, 1.2.4.1, 1.8.1.4, 2.3.1.12), encoded by k141_127_20 or k141_58_29 or (k141_127_20 and k141_58_29) or (k141_127_20 and k141_58_30) or (k141_127_20 and k141_58_29 and k141_58_30) or (k141_132_39 and k141_58_29 and k141_58_30) or (k141_58_27 and k141_58_29 and k141_58_30). Rhea 28042, 28043; KEGG R00209; MetaNetX MNXR102425.
- CoA + 2 Oxidized ferredoxin + Pyruvate => Acetyl-CoA + CO2 + 2 Reduced ferredoxin + H+ in the cytosol. Pyruvate-ferredoxin oxidoreductase (EC 1.2.7.1, 1.2.7.11), encoded by k141_122_9 or (k141_122_9 and k141_58_47 and k141_58_48 and k141_58_50). KEGG R01196; MetaNetX MNXR103066.
- D-Glucose 1-phosphate + H2O => D-Glucose + Phosphate in the cytosol. Glucose-1-phosphatase (EC 3.1.3.10), encoded by k141_142_66. Rhea 19933, 19934; KEGG R00304; MetaNetX MNXR99844.
- D-Glucose (glc__bD_c) <=> D-Glucose (glc__D_c) in the cytosol. Aldose 1-epimerase (glucose), encoded by k141_65_14 or k141_99_27. MetaNetX MNXR138465.
- Alpha D-glucose <=> D-Glucose in the cytosol. GalMr_2, encoded by k141_53_2.
- ATP + D-Glucose => ADP + D-Glucose 6-phosphate + H+ in the cytosol. Hexokinase (D-glucose:ATP) (EC 2.7.1.1, 2.7.1.2), encoded by k141_108_3 or k141_108_61 or k141_133_221 or k141_20_17 or k141_99_98. Rhea 17825, 17826; KEGG R00299; MetaNetX MNXR100612.
- D-Glucose 6-phosphate + H2O => D-Glucose + Phosphate in the cytosol. Glucose-6-phosphate phosphatase (EC 3.1.3.58, 3.1.3.9), encoded by k141_133_221 or k141_96_16. Rhea 16689, 16690; KEGG R00303; MetaNetX MNXR99912.
- D-Glucose 6-phosphate <=> D-Fructose 6-phosphate in the cytosol. Glucose-6-phosphate isomerase (EC 5.3.1.9), encoded by k141_133_241. MetaNetX MNXR102535.
- D-Fructose 6-phosphate <=> Dihydroxyacetone + Glyceraldehyde 3-phosphate in the cytosol. Fructose 6-phosphate aldolase (EC 4.1.2), encoded by k141_104_3. Rhea 28002, 28003; MetaNetX MNXR99075.
- D-Fructose 1,6-bisphosphate <=> Dihydroxyacetone phosphate + Glyceraldehyde 3-phosphate in the cytosol. Fructose-bisphosphate aldolase (EC 4.1.2.13), encoded by k141_104_2 or k141_22_32. Rhea 14729, 14730; KEGG R01068; MetaNetX MNXR99459.
- Dihydroxyacetone phosphate <=> Glyceraldehyde 3-phosphate in the cytosol. Triose-phosphate isomerase (EC 5.3.1.1), encoded by k141_22_12 or k141_44_58. Rhea 18585, 18586; KEGG R01015; MetaNetX MNXR104918.
- Glyceraldehyde 3-phosphate + NAD+ + Phosphate <=> 3-Phospho-D-glyceroyl phosphate + H+ + NADH in the cytosol. Glyceraldehyde-3-phosphate dehydrogenase (EC 1.2.1.12, 1.2.1.59), encoded by k141_20_74. Rhea 10300, 10301; KEGG R01061; MetaNetX MNXR100040.
- 3-Phospho-D-glycerate + ATP <=> 3-Phospho-D-glyceroyl phosphate + ADP in the cytosol. Phosphoglycerate kinase (EC 2.7.2.3), encoded by k141_22_12. Rhea 14801, 14802; KEGG R01512; MetaNetX MNXR102538.
- Beta D glucose 6 phosphate <=> D-Fructose 6-phosphate in the cytosol. Glucose 6 phosphate isomerase (EC 5.3.1.9), encoded by k141_133_241. KEGG R03321; MetaNetX MNXR99910.
- ATP + D-Fructose 6-phosphate => ADP + D-Fructose 1,6-bisphosphate + H+ in the cytosol. Phosphofructokinase (EC 2.7.1.11), encoded by k141_133_181 or k141_142_62 or k141_58_25. Rhea 16109, 16110; MetaNetX MNXR102507.
- D-Fructose 1,6-bisphosphate + H2O => D-Fructose 6-phosphate + Phosphate in the cytosol. Fructose-bisphosphatase (EC 3.1.3.11), encoded by k141_125_60 or k141_142_66 or k141_49_142. Rhea 11064, 11065; MetaNetX MNXR99465.
- Alpha-D-glucose 6 phosphate <=> D-Fructose 6-phosphate in the cytosol. Glucose-6-phosphateisomerase,glycosome, encoded by k141_133_241.
- Dihydrolipolprotein H2S2X + NAD+ => H+ + Lipoylprotein S2X + NADH in the cytosol. Glycine-cleavage complex (EC 1.8.1.4), encoded by k141_127_20 or k141_132_39 or (k141_127_20 and k141_23_4 and k141_49_57). KEGG R03815; MetaNetX MNXR100069.
- ATP + D-Glucose 1-phosphate + H+ => ADPglucose + Diphosphate in the cytosol. Glucose-1-phosphate adenylyltransferase (EC 2.7.7.27), encoded by k141_133_133 or k141_21_23. Rhea 12120, 12121; KEGG R00948; MetaNetX MNXR100243.
- ATP + Alpha D-glucose => ADP + Alpha-D-glucose 6 phosphate + H+ in the cytosol. Glucokinase/hexokinase (glc-A), encoded by k141_20_17.
- D-Glucose 1-phosphate <=> Alpha-D-glucose 6 phosphate in the cytosol. Phosphoglucomutase (EC 5.4.2.2, 5.4.2.5), encoded by k141_132_33. Rhea 23536, 23537; KEGG R00959; MetaNetX MNXR102528.
- GTP + Oxaloacetate => CO2 + GDP + Phosphoenolpyruvate in the cytosol. Phosphoenolpyruvate carboxykinase (GTP) (EC 4.1.1.32), encoded by k141_125_49. Rhea 10388, 10389; KEGG R00431; MetaNetX MNXR102487.
- D-Glycerate 2-phosphate <=> 3-Phospho-D-glycerate in the cytosol. Phosphoglycerate mutase (EC 5.4.2.1, 5.4.2.11, 5.4.2.12), encoded by k141_104_1 or k141_105_23 or k141_111_9. Rhea 15901, 15902; KEGG R01518; MetaNetX MNXR102547.
- Glycogen C6H10O5 => Branching glycogen in the cytosol. 1,4-alpha-glucan branching enzyme (glycogen -> bglycogen) (EC 2.4.1.18), encoded by k141_26_104. MetaNetX MNXR100155.
- Branching glycogen => Glycogen C6H10O5 in the cytosol. Glycogen debranching enzyme (bglycogen -> glycogen) (EC 2.4.1.18), no gene assigned. MetaNetX MNXR100155.

Genes: k141_113_4, k141_57_128, k141_113_187, k141_104_3, k141_104_2, k141_22_32, k141_125_60, k141_142_66, k141_49_142, k141_133_241, k141_133_221, k141_96_16, k141_65_14, k141_99_27, k141_20_74, k141_127_20, k141_132_39, k141_23_4, k141_49_57, k141_26_104, k141_133_133, k141_21_23, k141_20_17, k141_53_2, k141_108_3, k141_108_61, k141_99_98, k141_44_74, k141_58_29, k141_58_30, k141_58_27, k141_125_49, k141_133_181, k141_142_62, k141_58_25, k141_132_33, k141_22_12, k141_104_1, k141_105_23, k141_111_9, k141_122_9, k141_58_47, k141_58_48, k141_58_50, k141_125_101, k141_142_60, k141_44_58